A KEGG organism pathway
Organism: Serratia sp. Tan611 (Prokaryotes > Bacteria > Enterobacteria > Serratia)
The steps and any description are KEGG's general ones. This genome's genes are matched to them by orthology.
Only part of this genome's gene assignments is listed here.

[Reaction sequence 1 (genes listed for only part of it)]
1) L-Glutamate => 4-Aminobutanoate. Reaction R00261.
2) 4-Aminobutanoate <=> Succinate semialdehyde. 4-Aminobutanoate + 2-Oxoglutarate <=> Succinate semialdehyde + L-Glutamate (R01648, EC 2.6.1.19). Catalysed by 4-aminobutyrate aminotransferase: puuE (TAN611_4227).
3) Succinate semialdehyde => Succinate. Succinate semialdehyde + NAD+ + H2O <=> Succinate + NADH + H+ (R00713, EC 1.2.1.16). Catalysed by succinate-semialdehyde dehydrogenase / glutarate-semialdehyde dehydrogenase: araE (TAN611_2387), gabD (TAN611_4226). Alternatively: Succinate semialdehyde + NADP+ + H2O <=> Succinate + NADPH + H+ (R00714, EC 1.2.1.16, 1.2.1.79). Catalysed by succinate-semialdehyde dehydrogenase / glutarate-semialdehyde dehydrogenase: araE, gabD.

[Further reactions]
- Succinate <=> Fumarate. Quinone + Succinate <=> Hydroquinone + Fumarate (R02164, EC 1.3.5.1). Catalysed by succinate dehydrogenase flavoprotein subunit: sdhA (TAN611_1247); succinate dehydrogenase iron-sulfur subunit: sdhB (TAN611_1248); succinate dehydrogenase cytochrome b subunit: sdhC (TAN611_1245); succinate dehydrogenase membrane anchor subunit: sdhD (TAN611_1246); succinate dehydrogenase flavoprotein subunit: frdA (TAN611_0383); succinate dehydrogenase iron-sulfur subunit: frdB (TAN611_0382); succinate dehydrogenase subunit C: frdC (TAN611_0381); succinate dehydrogenase subunit D: frdD (TAN611_0380).
- Pyruvate => Acetyl-CoA. Acetyl-CoA + Formate <=> CoA + Pyruvate (R00212, EC 2.3.1.54). Catalysed by formate C-acetyltransferase: pflB (TAN611_1725).
- Pyruvate => (S)-2-Acetolactate. (S)-2-Acetolactate + CO2 <=> 2 Pyruvate (R00226, EC 2.2.1.6). Catalysed by acetolactate synthase I/II/III large subunit: ilvB (TAN611_0750), ilvI (TAN611_0766), ilvI (TAN611_3284), budB (TAN611_3419), ilvB (TAN611_3904), ilvG (TAN611_4629); acetolactate synthase I/III small subunit: ilvN (TAN611_0749), ilvH (TAN611_0767); acetolactate synthase II small subunit: ilvM (TAN611_4628).
- (S)-2-Acetolactate => (R)-Acetoin. (S)-2-Acetolactate <=> (R)-Acetoin + CO2 (R02948, EC 4.1.1.5). Catalysed by acetolactate decarboxylase: budA (TAN611_3420).
- (R)-Acetoin <=> (R,R)-Butane-2,3-diol. (R,R)-Butane-2,3-diol + NAD+ <=> (R)-Acetoin + NADH + H+ (R02946, EC 1.1.1.4). Catalysed by alcohol / (R,R)-butanediol / aldehyde dehydrogenase: adh (TAN611_1793).
- Diacetyl => (S)-Acetoin. Diacetyl + NADH + H+ <=> (S)-Acetoin + NAD+ (R09078, EC 1.1.1.304). Catalysed by meso-butanediol dehydrogenase / (S,S)-butanediol dehydrogenase / diacetyl reductase: yxbG (TAN611_2049).
- (S)-Acetoin <=> (S,S)-Butane-2,3-diol. (S,S)-Butane-2,3-diol + NAD+ <=> (S)-Acetoin + NADH + H+ (R03707, EC 1.1.1.76). Catalysed by meso-butanediol dehydrogenase / (S,S)-butanediol dehydrogenase / diacetyl reductase: yxbG.
- Pyruvate => Acetyl-CoA. 2 Reduced ferredoxin + Acetyl-CoA + CO2 + 2 H+ <=> 2 Oxidized ferredoxin + Pyruvate + CoA (R01196, EC 1.2.7.1). Catalysed by pyruvate-ferredoxin/flavodoxin oxidoreductase: ydbK (TAN611_2293).
- Butanal => Butanoyl-CoA. Butanal + CoA + NAD+ <=> Butanoyl-CoA + NADH + H+ (R01172, EC 1.2.1.10). Catalysed by acetaldehyde dehydrogenase / alcohol dehydrogenase: adhE (TAN611_0032), adhE (TAN611_2632).
- Crotonoyl-CoA <=> (S)-3-Hydroxybutanoyl-CoA. (S)-3-Hydroxybutanoyl-CoA <=> Crotonoyl-CoA + H2O (R03026, EC 4.2.1.17). Catalysed by enoyl-CoA hydratase: paaF (TAN611_3057); 3-hydroxyacyl-CoA dehydrogenase / enoyl-CoA hydratase / 3-hydroxybutyryl-CoA epimerase: yfcX (TAN611_3366); 3-hydroxyacyl-CoA dehydrogenase / enoyl-CoA hydratase / 3-hydroxybutyryl-CoA epimerase / enoyl-CoA isomerase: fadB (TAN611_0230).
- (S)-3-Hydroxybutanoyl-CoA <=> Acetoacetyl-CoA. (S)-3-Hydroxybutanoyl-CoA + NAD+ <=> Acetoacetyl-CoA + NADH + H+ (R01975, EC 1.1.1.35). Catalysed by 3-hydroxyacyl-CoA dehydrogenase / enoyl-CoA hydratase / 3-hydroxybutyryl-CoA epimerase: yfcX; 3-hydroxyacyl-CoA dehydrogenase / enoyl-CoA hydratase / 3-hydroxybutyryl-CoA epimerase / enoyl-CoA isomerase: fadB.
- (S)-3-Hydroxybutanoyl-CoA <=> (R)-3-Hydroxybutanoyl-CoA (R03276, EC 5.1.2.3). Catalysed by 3-hydroxyacyl-CoA dehydrogenase / enoyl-CoA hydratase / 3-hydroxybutyryl-CoA epimerase: yfcX; 3-hydroxyacyl-CoA dehydrogenase / enoyl-CoA hydratase / 3-hydroxybutyryl-CoA epimerase / enoyl-CoA isomerase: fadB.
- meso-2,3-Butanediol <=> (R)-Acetoin. meso-2,3-Butanediol + NAD+ <=> (R)-Acetoin + NADH + H+ (R10505, EC 1.1.1.-). Catalysed by meso-butanediol dehydrogenase / (S,S)-butanediol dehydrogenase / diacetyl reductase: yxbG.

This pathway is Butanoate metabolism - Serratia sp. Tan611.
KEGG pathway sert00650
Class: Metabolism > Carbohydrate metabolism
